One subsystem of Published model iAI549, a genome-scale metabolic model of an organism that the file does not name: 47 reactions and 22 genes.
The model file names no subsystems; reactions are grouped by the subsystem or pathway that their identifiers have in BiGG, VMH, KEGG or MetaCyc, so a group may be only a fragment of its pathway.

1. adenine deaminase, EC 3.5.4.2
   Adenine + H2O + H => Hypoxanthine + Ammonium  (cytosol)
   Genes: 208

2. hypoxanthine phosphoribosyltransferase Hypoxanthine, EC 2.4.2.8
   Hypoxanthine + 5 Phospho alpha D ribose 1 diphosphate => IMP + Diphosphate  (cytosol)
   Genes: 196 or 209

3. adenylate kinase, EC 2.7.4.3
   AMP + ATP <=> 2 ADP  (cytosol)
   Genes: 111

4. guanylate kinase aMPgTP, EC 2.7.4.10, 2.7.4.4
   AMP + GTP <=> ADP + GDP  (cytosol)
   Genes: 111

5. adentylate kinase ITP
   AMP + ITP <=> ADP + IDP  (cytosol)
   Genes: 111

6. adenylate cyclase, EC 4.6.1.1
   ATP => cAMP + Diphosphate  (cytosol)
   Genes: 152

7. adenosine kinase, EC 2.7.1.20, 2.7.1.74
   Adenosine + ATP => ADP + AMP + H  (cytosol)
   Genes: 111

8. ADPribose diphosphatase, EC 3.6.1.13
   ADPribose + H2O => AMP + 2 H + alpha D Ribose 5 phosphate  (cytosol)
   Genes: 99

9. adenine phosphoribosyltransferase, EC 2.4.2.7, 2.4.2.8
   Adenine + 5 Phospho alpha D ribose 1 diphosphate => AMP + Diphosphate  (cytosol)
   Genes: 311

10. cytidylate kinase CMP, EC 2.7.4.14, 2.7.4.25
   ATP + CMP <=> ADP + CDP  (cytosol)
   Genes: 105

11. nucleoside diphosphate kinase ATPCDP, EC 2.7.4.6
   ATP + CDP <=> ADP + CTP  (cytosol)
   Genes: 68

12. Nucleoside triphosphate pyrophosphorylase ctp, EC 3.6.1.65, 3.6.1.8, 3.6.1.9
   CTP + H2O => CMP + H + Diphosphate  (cytosol)
   Genes: 409

13. ribonucleoside triphosphate reductase CTP, EC 1.17.4.2
   CTP + Reduced thioredoxin => dCTP + H2O + Oxidized thioredoxin  (cytosol)
   Genes: 52 or 364

14. nucleoside diphosphate kinase ATPdCDP, EC 2.7.4.6
   ATP + dCDP <=> ADP + dCTP  (cytosol)
   Genes: 68

15. dCTP diphosphatase, EC 3.6.1.12, 3.6.1.65, 3.6.1.9
   dCTP + H2O => dCMP + H + Diphosphate  (cytosol)
   Genes: 409

16. cytidylate kinase dCMP, EC 2.7.4.13, 2.7.4.14, 2.7.4.25
   ATP + dCMP <=> ADP + dCDP  (cytosol)
   Genes: 105

17. ribonucleoside diphosphate reductase CDP, EC 1.17.4.1
   CDP + Reduced thioredoxin => dCDP + H2O + Oxidized thioredoxin  (cytosol)
   Genes: 52 or 428 or 151

18. guanine phosphoribosyltransferase, EC 2.4.2.22, 2.4.2.7, 2.4.2.8
   Guanine + 5 Phospho alpha D ribose 1 diphosphate => GMP + Diphosphate  (cytosol)
   Genes: 196 or 209

19. guanylate kinase GMPATP, EC 2.7.4.8
   ATP + GMP <=> ADP + GDP  (cytosol)
   Genes: 9

20. nucleoside diphosphate kinase ATPGDP, EC 2.7.4.6
   ATP + GDP <=> ADP + GTP  (cytosol)
   Genes: 68

21. nucleoside diphosphate kinase ATPUDP, EC 2.7.4.6
   ATP + UDP <=> ADP + UTP  (cytosol)
   Genes: 68

22. Nucleoside triphosphate pyrophosphorylase utp, EC 3.6.1.8, 3.6.1.9
   H2O + UTP => H + Diphosphate + UMP  (cytosol)
   Genes: 409

23. UMP kinase, EC 2.7.4.14, 2.7.4.22, 2.7.4.4
   ATP + UMP <=> ADP + UDP  (cytosol)
   Genes: 105

24. ribonucleoside triphosphate reductase UTP, EC 1.17.4.2
   Reduced thioredoxin + UTP => dUTP + H2O + Oxidized thioredoxin  (cytosol)
   Genes: 52 or 364

25. dUTP diphosphatase, EC 3.6.1.-, 3.6.1.23, 3.6.1.9
   dUTP + H2O => dUMP + H + Diphosphate  (cytosol)
   Genes: 78

26. thymidylate synthase, EC 2.1.1.45
   dUMP + 5 10 Methylenetetrahydrofolate => 7 8 Dihydrofolate + dTMP  (cytosol)
   Genes: 214

27. dTMP kinase, EC 2.7.4.12, 2.7.4.13, 2.7.4.9
   ATP + dTMP <=> ADP + dTDP  (cytosol)
   Genes: 202

28. nucleoside diphosphate kinase ATPdTDP, EC 2.7.4.6
   ATP + dTDP <=> ADP + dTTP  (cytosol)
   Genes: 68

29. Nucleoside triphosphate pyrophosphorylase dttp, EC 3.6.1.19, 3.6.1.9
   dTTP + H2O => dTMP + H + Diphosphate  (cytosol)
   Genes: 409

30. nucleoside diphosphate kinase ATPdUDP, EC 2.7.4.6
   ATP + dUDP <=> ADP + dUTP  (cytosol)
   Genes: 68

31. nicotinate nucleotide adenylyltransferase, EC 2.7.7.1, 2.7.7.18
   ATP + H + Nicotinate D ribonucleotide <=> Deamino NAD + Diphosphate  (cytosol)
   Genes: 1

32. Nucleoside triphosphate pyrophosphorylase gtp, EC 3.6.1.-, 3.6.1.8, 3.6.1.9
   GTP + H2O => GMP + H + Diphosphate  (cytosol)
   Genes: 409

33. Nucleoside triphosphate pyrophosphorylase atp, EC 3.6.1.8, 3.6.1.9
   ATP + H2O => AMP + H + Diphosphate  (cytosol)
   Genes: 409

34. Nucleoside triphosphate tripolyhydrolase
   GTP + H2O => Guanosine + Inorganic triphosphate  (cytosol)
   Genes: 128 or 500

35. ribonucleoside diphosphate reductase ADP, EC 1.17.4.1
   ADP + Reduced thioredoxin => dADP + H2O + Oxidized thioredoxin  (cytosol)
   Genes: 52 or 428 or 151

36. deoxyadenylate kinase, EC 2.7.4.11, 2.7.4.13, 2.7.4.3
   ATP + dAMP <=> ADP + dADP  (cytosol)
   Genes: 111

37. nucleoside diphosphate kinase ATPdADP, EC 2.7.4.6
   ATP + dADP <=> ADP + dATP  (cytosol)
   Genes: 68

38. Nucleoside triphosphate pyrophosphorylase datp, EC 3.6.1.19, 3.6.1.9
   dATP + H2O => dAMP + H + Diphosphate  (cytosol)
   Genes: 409

39. ribonucleoside diphosphate reductase GDP, EC 1.17.4.1
   GDP + Reduced thioredoxin => dGDP + H2O + Oxidized thioredoxin  (cytosol)
   Genes: 52 or 428 or 151

40. deoxyguanylate kinase dGMPATP, EC 2.7.4.12, 2.7.4.13, 2.7.4.8
   ATP + dGMP <=> ADP + dGDP  (cytosol)
   Genes: 9

41. nucleoside diphosphate kinase ATPdGDP, EC 2.7.4.6
   ATP + dGDP <=> ADP + dGTP  (cytosol)
   Genes: 68

42. Nucleoside triphosphate pyrophosphorylase dgtp, EC 3.6.1.-, 3.6.1.19, 3.6.1.9
   dGTP + H2O => dGMP + H + Diphosphate  (cytosol)
   Genes: 409

43. ribonucleoside diphosphate reductase UDP, EC 1.17.4.1
   Reduced thioredoxin + UDP => dUDP + H2O + Oxidized thioredoxin  (cytosol)
   Genes: 52 or 428 or 151

44. ribonucleoside triphosphate reductase ATP, EC 1.17.4.2
   ATP + Reduced thioredoxin => dATP + H2O + Oxidized thioredoxin  (cytosol)
   Genes: 52 or 364

45. ribonucleoside triphosphate reductase GTP, EC 1.17.4.2
   GTP + Reduced thioredoxin => dGTP + H2O + Oxidized thioredoxin  (cytosol)
   Genes: 52 or 364

46. thymidine kinase ATPthymidine, EC 2.7.1.145, 2.7.1.21
   ATP + Thymidine => ADP + dTMP + H  (cytosol)
   Genes: 202

47. uracil phosphoribosyltransferase, EC 2.4.2.9
   5 Phospho alpha D ribose 1 diphosphate + Uracil => Diphosphate + UMP  (cytosol)
   Genes: 313

Subsystem: Nucleotide Salvage Pathway